One subsystem of Lactobacillus rhamnosus strain Lrh22 (Tjmoutinho/Lactobacillus), a genome-scale metabolic model of Lacticaseibacillus rhamnosus: 10 reactions and 6 genes.
The model file names no subsystems; reactions are grouped by the subsystem or pathway that their identifiers have in BiGG, VMH, KEGG or MetaCyc, so a group may be only a fragment of its pathway.

reaction | equation | compartment | EC | gene rule | PMID
CoA:apo-[acyl-carrier-protein] pantetheinephosphotransferase | CoA + apo-ACP ⇌ Adenosine 3-5-bisphosphate + ACP | cytosol | 2.7.8.-, 2.7.8.7 | 47715_._144_._peg_._1390 | -
ATP:pantothenate 4'-phosphotransferase | ATP + PAN ⇌ ADP + H+ + 4-phosphopantothenate | cytosol | 2.7.1.33 | 47715_._144_._peg_._2752 or 47715_._144_._peg_._2752 | -
(R)-4'-Phosphopantothenate:L-cysteine ligase | CTP + L-Cysteine + 4-phosphopantothenate → PPi + CMP + 2 H+ + (R)-4'-Phosphopantothenoyl-L-cysteine | cytosol | 6.3.2.5 | 47715_._144_._peg_._2159 | -
ATP:pantothenate 4'-phosphotransferase | ATP + N-Pantothenoylcysteine ⇌ ADP + H+ + (R)-4'-Phosphopantothenoyl-L-cysteine | cytosol | 2.7.1.33 | 47715_._144_._peg_._2752 | -
N-[(R)-4'-Phosphopantothenoyl]-L-cysteine carboxy-lyase | H+ + (R)-4'-Phosphopantothenoyl-L-cysteine → CO2 + Phosphopantetheine | cytosol | 4.1.1.36 | 47715_._144_._peg_._2159 and 47715_._144_._peg_._2159 | -
ATP:pantetheine-4'-phosphate adenylyltransferase | ATP + Phosphopantetheine ⇌ PPi + Dephospho-CoA | cytosol | 2.7.7.3 | 47715_._144_._peg_._2635 | -
ATP:dephospho-CoA 3'-phosphotransferase | ATP + Dephospho-CoA → ADP + CoA + H+ | cytosol | 2.7.1.24 | 47715_._144_._peg_._2221 | -
ATP:pantothenate 4'-phosphotransferase | ATP + Pantetheine ⇌ ADP + H+ + Phosphopantetheine | cytosol | 2.7.1.33, 2.7.1.34 | 47715_._144_._peg_._2752 | -
(R)-4'-Phosphopantothenate:L-cysteine ligase | ATP + L-Cysteine + 4-phosphopantothenate → PPi + AMP + 2 H+ + (R)-4'-Phosphopantothenoyl-L-cysteine | cytosol | 6.3.2.5, 6.3.2.51 | 47715_._144_._peg_._2159 | -
5,10-Methylenetetrahydrofolate:3-methyl-2-oxobutanoate hydroxymethyltransferase | H2O + 3-Methyl-2-oxobutanoate + 5-10-Methylenetetrahydrofolate ⇌ Tetrahydrofolate + 2-Dehydropantoate | cytosol | 2.1.2.11 | 47715_._144_._peg_._2274 | -

Subsystem: Pantothenate and CoA biosynthesis